One subsystem of 182082.4 (emmamglass/ProbioticsAndWomensHealth), a genome-scale metabolic model of Chlamydia pneumoniae TW-183: 18 reactions and 15 genes.
The model file names no subsystems; reactions are grouped by the subsystem or pathway that their identifiers have in BiGG, VMH, KEGG or MetaCyc, so a group may be only a fragment of its pathway.
Gene identifiers with a prefix, such as cpt:CpB1064, appear to be sequence matches in KEGG and can belong to other species.

reaction | equation | compartment | EC | gene rule | PMID
RXN-6182 | 6-O-phosphonato-alpha-D-glucopyranose ⇌ 6-O-phosphonato-beta-D-fructofuranose | cytosol | 5.3.1.9 | cpt:CpB1064 | -
6-phosphofructokinase | ATP + 6-O-phosphonato-beta-D-fructofuranose ⇌ ADP + H+ + 1,6-di-O-phosphonato-beta-D-fructofuranose | cytosol | 2.7.1.11 | cpn:CPn0208 | -
1,6-Diphosphofructose aldolase | 1,6-di-O-phosphonato-beta-D-fructofuranose ⇌ Glycerone-phosphate + Glyceraldehyde3-phosphate | cytosol | 4.1.2.13 | cpn:CPn0281 | -
Triosephosphate Isomerase | Glyceraldehyde3-phosphate ⇌ Glycerone-phosphate | cytosol | 5.3.1.1 | cpa:CP_0786 | -
3-phosphoglyceraldehyde dehydrogenase | NAD + Phosphate + Glyceraldehyde3-phosphate ⇌ 1,3-Bisphospho-D-glycerate + NADH + H+ | cytosol | 1.2.1.12, 1.2.1.59 | cpn:CPn0624 | -
3-PGK | ATP + 3-Phosphoglycerate ⇌ ADP + 1,3-Bisphospho-D-glycerate | cytosol | 2.7.2.3 | cpn:CPn0679 | -
2-Phospho-D-glycerate 2,3-phosphomutase | 3-Phosphoglycerate ⇌ 2-Phospho-D-glycerate | cytosol | 5.4.2.1, 5.4.2.11, 5.4.2.12 | cpn:CPn0863 | -
14-3-2-protein | 2-Phospho-D-glycerate ⇌ H2O + Phosphoenolpyruvate | cytosol | 4.2.1.11 | cpt:CpB0829 | -
ATP:pyruvate 2-O-phosphotransferase | ADP + Phosphoenolpyruvate + H+ ⇌ ATP + Pyruvate | cytosol | 2.7.1.40 | cpn:CPn0097 | -
pyruvate dehydrogenase E1 component alpha subunit | Pyruvate + TPP + H+ → 2-Hydroxyethyl-ThPP + CO2 | cytosol | 1.2.4.1, 2.2.1.6, 4.1.1.1 | cpn:CPn0305 or cpn:CPn0304 | -
2-(alpha-Hydroxyethyl)thiamine diphosphate:lipoamide | Lipoamide + 2-Hydroxyethyl-ThPP ⇌ TPP + S-Acetyldihydrolipoamide | cytosol | 1.2.4.1 | cpn:CPn0305 or cpn:CPn0304 | -
DIHYDLIPACETRANS-RXN | Dihydrolipoamide + Acetyl-CoA ⇌ CoA + S-Acetyldihydrolipoamide | cytosol | 2.3.1.12 | cpn:CPn0306 | -
Gtp:Oxaloacetate Carboxy-Lyase (Adding Gtp;Phosphoenolpyruvate-Forming) | Oxaloacetate + GTP ⇌ CO2 + GDP + Phosphoenolpyruvate | cytosol | 4.1.1.32 | cpn:CPn0851 | -
Phosphoglucomutase | Glucose-1-phosphate ⇌ D-glucose-6-phosphate | cytosol | 5.4.2.2, 5.4.2.5 | salx:SALLE_v1c03860 | -
Glucose-6-Phosphate Isomerase | D-glucose-6-phosphate ⇌ beta-D-Glucose 6-phosphate | cytosol | 5.1.3.15, 5.3.1.9 | cpt:CpB1064 | -
Glucose-6-Phosphate Isomerase | beta-D-Glucose 6-phosphate ⇌ D-fructose-6-phosphate | cytosol | 5.3.1.9 | cpt:CpB1064 | -
Itp:Oxaloacetate Carboxy-Lyase (Adding Itp; Phosphoenolpyruvate-Forming) | Oxaloacetate + ITP → CO2 + Phosphoenolpyruvate + IDP | cytosol | 4.1.1.32 | cpn:CPn0851 | -
Enzyme N6-(Dihydrolipoyl)Lysine:Nad+ Oxidoreductase; Dihydrolipoyl Dehydrogenase | NAD + Dihydrolipoamide-E ⇌ NADH + H+ + Enzyme N6-(lipoyl)lysine | cytosol | 1.8.1.4 | cpt:CpB0862 | -

Subsystem: Glycolysis / Gluconeogenesis